One subsystem of AGORA2 Escherichia coli TW10828, a genome-scale metabolic model of Escherichia coli TW10828, version 2.01: 12 reactions and 9 genes.

1. ATP phosphoribosyltransferase, EC 2.4.2.17
   ATP + 5-Phospho-alpha-D-ribose 1-diphosphate -> Diphosphate + 1-(5-Phosphoribosyl)-ATP  (cytosol)
   Genes: 913089.3.2308_1.peg

2. phosphoribosyl-ATP pyrophosphatase, EC 3.6.1.31
   Water + 1-(5-Phosphoribosyl)-ATP -> proton + Diphosphate + 1-(5-Phosphoribosyl)-AMP  (cytosol)
   Genes: 913089.3.2301_5_4.peg

3. phosphoribosyl-AMP cyclohydrolase, EC 3.5.4.19
   Water + 1-(5-Phosphoribosyl)-AMP -> 1-(5-Phosphoribosyl)-5-[(5-phosphoribosylamino)methylideneamino]imidazole-4-carboxamide  (cytosol)
   Genes: 913089.3.2301_5_4.peg

4. 1-(5-phosphoribosyl)-5-[(5-phosphoribosylamino)methylideneamino)imidazole-4-carboxamide isomerase, EC 5.3.1.16
   1-(5-Phosphoribosyl)-5-[(5-phosphoribosylamino)methylideneamino]imidazole-4-carboxamide <-> 5-[(5-phospho-1-deoxyribulos-1-ylamino)methylideneamino]-1-(5-phosphoribosyl)imidazole-4-carboxamide  (cytosol)
   Genes: 913089.3.2303_6.peg

5. Imidazole-glycerol-3-phosphate synthase, EC 2.4.2.-
   L-glutamine + 5-[(5-phospho-1-deoxyribulos-1-ylamino)methylideneamino]-1-(5-phosphoribosyl)imidazole-4-carboxamide -> 5-Amino-1-(5-Phospho-D-ribosyl)imidazole-4-carboxamide + D-erythro-1-(Imidazol-4-yl)glycerol 3-phosphate + L-glutamate + proton  (cytosol)
   Genes: 913089.3.2304_7.peg

6. imidazoleglycerol-phosphate dehydratase, EC 4.2.1.19
   D-erythro-1-(Imidazol-4-yl)glycerol 3-phosphate -> Water + 3-(Imidazol-4-yl)-2-oxopropyl phosphate  (cytosol)
   Genes: 913089.3.2305_11_8.peg

7. Histidinol-phosphate aminotransferase (EC 2.6.1.9)
   2-Oxoglutarate + L-Histidinol phosphate <-> L-glutamate + 3-(Imidazol-4-yl)-2-oxopropyl phosphate  (cytosol)
   Genes: 913089.3.2306_9.peg

8. histidinol-phosphatase, EC 3.1.3.15
   Water + L-Histidinol phosphate -> L-Histidinol + hydrogenphosphate  (cytosol)
   Genes: 913089.3.2305_11_8.peg

9. histidinol dehydrogenase, EC 1.1.1.23
   Water + L-Histidinol + 2 Nicotinamide adenine dinucleotide -> 3 proton + L-histidine + 2 Nicotinamide adenine dinucleotide - reduced  (cytosol)
   Genes: 913089.3.2307_15.peg

10. L-histidinol:NAD+ oxidoreductase
   L-Histidinol + Nicotinamide adenine dinucleotide <-> proton + L-Histidinal + Nicotinamide adenine dinucleotide - reduced  (cytosol)
   Genes: TW10828_RS0111745

11. L-histidinal:NAD+ oxidoreductase
   Water + L-Histidinal + Nicotinamide adenine dinucleotide -> 2 proton + L-histidine + Nicotinamide adenine dinucleotide - reduced  (cytosol)
   Genes: TW10828_RS0111745

12. iad[c] amidohydrolase, EC 3.5.1.4
   Water + Indole-3-acetamide -> indole-3-acetate + Ammonium  (cytosol)
   Genes: TW10828_RS0119825

Genes: 913089.3.2308_1.peg, 913089.3.2307_15.peg, TW10828_RS0111745, 913089.3.2305_11_8.peg, 913089.3.2306_9.peg, 913089.3.2304_7.peg, TW10828_RS0119825, 913089.3.2301_5_4.peg, 913089.3.2303_6.peg

Subsystem: Histidine metabolism